# Cardiolipin Biosynthesis CL(14:0/16:0/20:5(5Z,8Z,11Z,14Z,17Z)/22:5(7Z,10Z,13Z,16Z,19Z)) (PW201603)

Organism: Homo sapiens
Category: Metabolic

## Reactions among these elements
1. Dihydroxyacetone phosphate + NADH => Glycerol 3-phosphate + NAD; catalyst: Glycerol-3-phosphate dehydrogenase [NAD(+)], cytoplasmic (GPD1)
2. CDP-DG(14:0/16:0) + Glycerol 3-phosphate => PGP(14:0/16:0) + Cytidine monophosphate; catalyst: CDP-diacylglycerol--glycerol-3-phosphate 3-phosphatidyltransferase, mitochondrial
3. Tetradecanoyl-CoA  + Glycerol 3-phosphate => Coenzyme A + LysoPA(14:0/0:0); catalyst: Glycerol-3-phosphate acyltransferase (GPAM), glycerol-3-phosphate acyltransferase

## Proteins
Glycerol-3-phosphate dehydrogenase [NAD(+)], cytoplasmic (GPD1, P21695); 1-Acyl-sn-glycerol-3-phosphate acyltransferase epsilon (AGPAT5, Q9NUQ2); Phosphatidate cytidylyltransferase 2 (CDS2, O95674); CDP-diacylglycerol--glycerol-3-phosphate 3-phosphatidyltransferase, mitochondrial (PGS1, Q32NB8); Phosphatidylglycerophosphatase and protein-tyrosine phosphatase 1 (PTPMT1, Q8WUK0); Cardiolipin synthase (CRLS1, Q9UJA2); Glycerol-3-phosphate acyltransferase

## Genes in the diagram
GPAM

## Metabolites
CDP-DG(14:0/16:0); Coenzyme A; Cytidine monophosphate; Cytidine triphosphate; Dihydroxyacetone phosphate; Glycerol 3-phosphate; Hydrogen Ion; LysoPA(14:0/0:0); NAD; NADH; PA(14:0/16:0); PG(16:0/16:0); PGP(14:0/16:0); Phosphate; Pyrophosphate; Tetradecanoyl-CoA ; Water

## Summary
Cardiolipin (CL) is an important component of the inner mitochondrial membrane where it constitutes about 20% of the total lipid composition. It is essential for the optimal function of numerous enzymes that are involved in mitochondrial energy metabolism (Wikipedia). Cardiolipin biosynthesis occurs mainly in the mitochondria, but there also exists an alternative synthesis route for CDP-diacylglycerol that takes place in the endoplasmic reticulum. This second route may supplement this pathway. All membrane-localized enzymes are coloured dark green in the image. First, dihydroxyacetone phosphate (or glycerone phosphate) from glycolysis is used by the cytosolic enzyme glycerol-3-phosphate dehydrogenase [NAD(+)] to synthesize sn-glycerol 3-phosphate. Second, the mitochondrial outer membrane enzyme glycerol-3-phosphate acyltransferase esterifies an acyl-group to the sn-1 position of sn-glycerol 3-phosphate to form 1-acyl-sn-glycerol 3-phosphate (lysophosphatidic acid or LPA). Third, the enzyme 1-acyl-sn-glycerol-3-phosphate acyltransferase converts LPA into phosphatidic acid (PA or 1,2-diacyl-sn-glycerol 3-phosphate) by esterifying an acyl-group to the sn-2 position of the glycerol backbone. PA is then transferred to the inner mitochondrial membrane to continue cardiolipin synthesis. Fourth, magnesium-dependent phosphatidate cytidylyltransferase catalyzes the conversion of PA into CDP-diacylglycerol. Fifth, CDP-diacylglycerol--glycerol-3-phosphate 3-phosphatidyltransferase synthesizes phosphatidylglycerophosphate (PGP). Sixth, phosphatidylglycerophosphatase and protein-tyrosine phosphatase dephosphorylates PGP to form phosphatidylglycerol (PG). Last, cardiolipin synthase catalyzes the synthesis of cardiolipin by transferring a phosphatidyl group from a second CDP-diacylglycerol to PG. It requires a divalent metal cation cofactor.

## References
PMID 16678169, PMID 21173190, PMID 22409430, PMID 18238778